NAD Biosynthesis (SMP0405367)

Organism: Bacteroides sp. D22
Category: Metabolite Pathway / Metabolic
Propagated by homology from SMP0000849

Description:
Nicotinamide adenine dinucleotide (NAD) can be biosynthesized from L-aspartic acid. This amino acid reacts with oxygen through an L-aspartate oxidase resulting in a hydrogen ion, hydrogen peroxide and an iminoaspartic acid. The latter compound interacts with dihydroxyacetone phosphate through a quinolinate synthase A, resulting in a phosphate, water, and a quinolic acid. Quinolic acid interacts with phosphoribosyl pyrophosphate and hydrogen ion through a quinolinate phosphoribosyltransferase resulting in pyrophosphate, carbon dioxide and nicotinate beta-D-ribonucleotide. The latter is adenylated through an ATP driven nicotinate-mononucleotide adenylyltransferase releasing a pyrophosphate and resulting in a nicotinic acid adenine dinucleotide. Nicotinic acid adenine dinucleotide is processed through an NAD synthetase, NH3-dependent in two different manners. In the first case, Nicotinic acid adenine dinucleotide interacts with ATP, L-glutamine and water through the enzyme and results in hydrogen ion, AMP, pyrophosphate, L-glutamic acid and NAD. In the second case, Nicotinic acid adenine dinucleotide interacts with ATP and ammonium through the enzyme resulting in a pyrophosphate, AMP, hydrogen ion and NAD. NAD then proceeds to regulate its own pathway by repressing L-aspartate oxidase. As a general rule, most prokaryotes utilize the aspartate de novo pathway, in which the nicotinate moiety of NAD is synthesized from aspartate , while in eukaryotes, the de novo pathway starts with tryptophan.